model_modified (SysBioChalmers/EnzymeConstrained_humanModels): Lipoic acid metabolism
Organism: Homo sapiens
6 reactions and 3 genes.

reaction | equation | compartment | EC | gene rule | PMID
HMR_6398 | ATP + lipoic acid → lipoyl-AMP + PPi | cytosol | 2.7.7.63 | LIPT1 | 10103005
HMR_6399 | apoA1 + lipoyl-AMP → [protein]-N6-(lipoyl)lysine + AMP | cytosol | 2.7.7.63 | LIPT1 | -
HMR_6400 | 2 H+ + octanoyl-[ACP] + 2 PAPS + 2 SAM → 2 5-deoxyadenosine + lipoyl-[ACP] + 2 methionine + 2 PAP | cytosol | 2.8.1.8, 2.3.1.181 | LIAS or LIPT2 | -
HMR_6401 | apoA1 + lipoyl-[ACP] → [ACP] + [protein]-N6-(lipoyl)lysine | cytosol | 2.3.1.181 | LIPT2 | -
HMR_6402 | apoA1 + octanoyl-[ACP] → [ACP] + [protein]-N6-(octanoyl)lysine | cytosol | 2.3.1.181 | LIPT2 | -
HMR_6403 | [protein]-N6-(octanoyl)lysine + 2 H+ + 2 PAPS + 2 SAM → [protein]-N6-(lipoyl)lysine + 2 5-deoxyadenosine + 2 methionine + 2 PAP | cytosol | 2.8.1.8 | LIAS | -

Genes: LIPT1, LIAS, LIPT2